D-Alanine metabolism in Clostridium saudiense
Subsystem of Clostridium_sp__JCC_SEED_model (LuisSoares/MMinte), a genome-scale metabolic model of Clostridium saudiense. It holds 3 reactions and 2 genes.
The model file names no subsystems; reactions are grouped by the subsystem or pathway that their identifiers have in BiGG, VMH, KEGG or MetaCyc, so a group may be only a fragment of its pathway.

reaction | equation | compartment | EC | gene rule | PMID
rxn00283_c0: alanine racemase | L-Alanine <-> D-Alanine | cytosol_0 | 5.1.1.1 | fig|1414720.3.peg.2541 | -
rxn00849_c0: D-Alanine:2-oxoglutarate aminotransferase | 2-Oxoglutarate + D-Alanine <-> Pyruvate + D-Glutamate | cytosol_0 | 2.6.1.21 | fig|1414720.3.peg.756 | -
rxn00851_c0: D-AlanineD-Alanine ligase (ADP-forming) | 2 D-Alanine + ATP -> Ala-Ala + H+ + Phosphate + ADP | cytosol_0 | 6.3.2.4 | unknown gene | -